Starch and sucrose metabolism in Shewanella baltica
Subsystem of Shewanella_baltica_S32_bc27__testmultiplegenomes_RAST_fbamodel_SEED_model (TheMEMOLab/SalmonMicrobialGenomeAtlas_SMGA), a genome-scale metabolic model of Shewanella baltica. It holds 8 reactions and 7 genes.
The model file names no subsystems; reactions are grouped by the subsystem or pathway that their identifiers have in BiGG, VMH, KEGG or MetaCyc, so a group may be only a fragment of its pathway.

1. Maltodextrin glucosidase (maltotriose), EC 2.4.1.8, 3.2.1.20
   H2O + Amylotriose <=> D-Glucose + Maltose  (cytosol_0)
   Genes: Shewanella_baltica_S32_bc27__testmultiplegenomes.RAST.CDS.2060 or Shewanella_baltica_S32_bc27__testmultiplegenomes.RAST.CDS.2229

2. Amylomaltase (maltotetraose), EC 2.4.1.25, 2.4.1.8, 3.2.1.20
   Maltose + Maltotetraose <=> D-Glucose + Maltopentaose  (cytosol_0)
   Genes: Shewanella_baltica_S32_bc27__testmultiplegenomes.RAST.CDS.3245

3. Maltose phosphate 1 beta D glucosyltransferase, EC 2.4.1.8
   Phosphate + Maltose <=> D-Glucose + beta-D-Glucose 1-phosphate  (cytosol_0)
   Genes: Shewanella_baltica_S32_bc27__testmultiplegenomes.RAST.CDS.3242

4. Amylomaltase (maltopentaose), EC 2.4.1.25, 2.4.1.8, 3.2.1.20
   Maltose + Maltopentaose <=> D-Glucose + Maltohexaose  (cytosol_0)
   Genes: Shewanella_baltica_S32_bc27__testmultiplegenomes.RAST.CDS.3245

5. Amylomaltase (maltotriose), EC 2.4.1.25, 2.4.1.8, 3.2.1.20
   Maltose + Amylotriose <=> D-Glucose + Maltotetraose  (cytosol_0)
   Genes: Shewanella_baltica_S32_bc27__testmultiplegenomes.RAST.CDS.3245

6. maltose glucohydrolase, EC 3.2.1.20
   H2O + Maltose => 2 D-Glucose  (cytosol_0)
   Genes: (Shewanella_baltica_S32_bc27__testmultiplegenomes.RAST.CDS.2229 or Shewanella_baltica_S32_bc27__testmultiplegenomes.RAST.CDS.2060) or Shewanella_baltica_S32_bc27__testmultiplegenomes.RAST.CDS.2429

7. sucrose phosphate alpha D glucosyltransferase, EC 2.4.1.7
   Phosphate + Sucrose <=> D-Fructose + Glucose-1-phosphate  (cytosol_0)
   Genes: Shewanella_baltica_S32_bc27__testmultiplegenomes.RAST.CDS.69

8. ATP alpha D glucose 1 phosphate adenylyltransferase, EC 2.7.7.27
   ATP + Glucose-1-phosphate => PPi + ADPglucose  (cytosol_0)
   Genes: Shewanella_baltica_S32_bc27__testmultiplegenomes.RAST.CDS.3240